One subsystem of SRR9220375.asm1 (Gibbons-Lab/2021_microbiome_course_data), a genome-scale metabolic model of an organism or community that the file does not name: 142 reactions and 22 genes.
The model file names no subsystems; reactions are grouped by the subsystem or pathway that their identifiers have in BiGG, VMH, KEGG or MetaCyc, so a group may be only a fragment of its pathway.

reaction | equation | compartment | EC | gene rule | PMID
3R 3 Hydroxypentanoyl CoA reductase | 3-Hydroxypentoyl-CoA + NADP+ => 3 Oxopentanoyl CoA + H+ + NADPH | cytosol | - | k141_1374_97 | -
3 Oxopentanoyl CoA thiolase | 3 Oxopentanoyl CoA + CoA => Acetyl-CoA + Propanoyl-CoA | cytosol | - | k141_1374_96 | -
Fatty acid synthase  n C80   lumped reaction | Acetyl-CoA + 8 H+ + 3 Malonyl CoA + 6 NADPH => 3 CO2 + 4 CoA + 2 H2O + 6 NADP+ + Octanoate (n-C8:0) | cytosol | 2.3.1.85 | k141_117_10 and k141_550_178 | -
Fatty acid synthase  n C100 | 3 H+ + Malonyl CoA + 2 NADPH + Octanoate (n-C8:0) => CO2 + CoA + Decanoate (n-C10:0) + H2O + 2 NADP+ | cytosol | 2.3.1.85 | k141_117_10 and k141_550_178 | -
Fatty acid synthase  n C120 | Decanoate (n-C10:0) + 3 H+ + Malonyl CoA + 2 NADPH => CO2 + CoA + Dodecanoate (n-C12:0) + H2O + 2 NADP+ | cytosol | 2.3.1.85 | k141_117_10 and k141_550_178 | -
Fatty acid synthase  n C140 | Dodecanoate (n-C12:0) + 3 H+ + Malonyl CoA + 2 NADPH => CO2 + CoA + H2O + 2 NADP+ + Tetradecanoate (n-C14:0) | cytosol | 2.3.1.85 | k141_368_422 or (k141_117_10 and k141_550_178) | -
Fatty acid oxidation (tetradecanoate) | ATP + 7 CoA + 6 FAD + 6 H2O + 6 NAD+ + Tetradecanoate (n-C14:0) => 7 Acetyl-CoA + AMP + 6 FADH2 + 6 H+ + 6 NADH + Diphosphate | cytosol | - | k141_1592_224 and k141_550_105 | -
Fatty acid synthase  n C160 | 3 H+ + Malonyl CoA + 2 NADPH + Tetradecanoate (n-C14:0) => CO2 + CoA + H2O + Hexadecanoate (n-C16:0) + 2 NADP+ | cytosol | 2.3.1.85 | k141_117_10 and k141_550_178 | -
Fatty acid oxidation (n-C16:0) | ATP + 8 CoA + 7 FAD + 7 H2O + Hexadecanoate (n-C16:0) + 7 NAD+ => 8 Acetyl-CoA + AMP + 7 FADH2 + 7 H+ + 7 NADH + Diphosphate | cytosol | - | k141_1592_224 and k141_550_105 | -
Fatty acid synthase  n C180 | 3 H+ + Hexadecanoate (n-C16:0) + Malonyl CoA + 2 NADPH => CO2 + CoA + H2O + 2 NADP+ + Octadecanoate (n-C18:0) | cytosol | 2.3.1.85 | k141_117_10 and k141_550_178 | -
Fatty acid oxidation (octadecanoate) | ATP + 9 CoA + 8 FAD + 8 H2O + 8 NAD+ + Octadecanoate (n-C18:0) => 9 Acetyl-CoA + AMP + 8 FADH2 + 8 H+ + 8 NADH + Diphosphate | cytosol | - | k141_1592_224 and k141_550_105 | -
Fatty acid synthase  n C181 | 4 H+ + Hexadecanoate (n-C16:0) + Malonyl CoA + 3 NADPH + O2 => CO2 + CoA + 3 H2O + 3 NADP+ + Octadecenoate (n-C18:1) | cytosol | - | k141_117_10 and k141_550_178 | -
FAO10 | ATP + 9 CoA + 7 FAD + 8 H2O + 8 NAD+ + Octadecenoate (n-C18:1) => 9 Acetyl-CoA + AMP + 7 FADH2 + 8 H+ + 8 NADH + Diphosphate | cytosol | - | k141_1592_224 and k141_550_105 | -
Fatty acid synthase  n C161 | 4 H+ + Malonyl CoA + 3 NADPH + O2 + Tetradecanoate (n-C14:0) => CO2 + CoA + 3 H2O + Hexadecenoate (n-C16:1) + 3 NADP+ | cytosol | - | k141_117_10 and k141_550_178 | -
FAO11 | ATP + 8 CoA + 6 FAD + 7 H2O + Hexadecenoate (n-C16:1) + 7 NAD+ => 8 Acetyl-CoA + AMP + 6 FADH2 + 7 H+ + 7 NADH + Diphosphate | cytosol | - | k141_1592_224 and k141_550_105 | -
Long-Chain-Fatty-Acid Coenzyme A Ligase | ATP + CoA + Dodecanoate (n-C12:0) => AMP + Dodecanoyl-CoA (n-C12:0CoA) + Diphosphate | cytosol | - | k141_1106_4 or k141_117_13 or k141_1206_302 or k141_1266_3 or k141_25_1 or k141_848_3 | -
Acyl CoA dehydrogenase  acyl CoA dehydrogenase  oleicyl CoA   C181d9 | FAD + Octadecenoyl-CoA (n-C18:1CoA) <=> FADH2 + Trans cis octadeca 2 9 dienoyl CoA | cytosol | - | k141_1320_286 | -
3 hydroxyacyl CoA dehydratase  3 hydroxy  9Z  octadecenyl CoA | S 3 hydroxy 9Z octadecenyl CoA <=> H2O + Trans cis octadeca 2 9 dienoyl CoA | cytosol | - | k141_1374_97 or k141_1531_70 | -
3 hydroxyacyl CoA dehydratase  3 hydroxy  11Z  octadecenyl CoA | 3 hydroxy 11Z octadecenyl CoA <=> H2O + Trans cis octadeca 2 11 dienoyl CoA | cytosol | - | k141_1374_97 or k141_1531_70 | -
Acyl CoA dehydrogenase  vaccenyl CoA | FAD + Vaccenyl coenzyme A <=> FADH2 + Trans cis octadeca 2 11 dienoyl CoA | cytosol | - | k141_1320_286 | -
3 hydroxyacyl CoA dehydratase  3 hydroxy  9Z  hexadecenyl CoA | S 3 hydroxy 9Z hexadecenyl CoA <=> H2O + (E)-hexadec-2-enoyl-CoA | cytosol | - | k141_1374_97 or k141_1531_70 | -
Acyl CoA dehydrogenase  cis hexadec 9 enoyl CoA | FAD + Hexadecenoyl-CoA (n-C16:1CoA) <=> FADH2 + (E)-hexadec-2-enoyl-CoA | cytosol | - | k141_1320_286 | -
3 hydroxyacyl CoA dehydratase  3 hydroxy  7Z  tetradecenyl CoA | S 3 hydroxy 7Z tetradecenyl CoA <=> H2O + Trans cis tetradeca 2 7 dienoyl CoA | cytosol | - | k141_1374_97 or k141_1531_70 | -
Acyl CoA dehydrogenase  cis tetradec 7 enoyl CoA | FAD + Tetradecenoyl-CoA (n-C14:1CoA) <=> FADH2 + Trans cis tetradeca 2 7 dienoyl CoA | cytosol | - | k141_1320_286 | -
3 hydroxyacyl CoA dehydratase  3 hydroxy  5Z  dodedecenyl CoA | S 3 hydroxy 5Z dodedecenyl CoA <=> Trans cis dodedeca 2 5 dienoyl CoA + H2O | cytosol | - | k141_1374_97 or k141_1531_70 | -
Acyl CoA dehydrogenase  cis dodedec 5 enoyl CoA  C121d5 | Cis dodedec 5 enoyl CoA + FAD + H+ <=> Trans cis dodedeca 2 5 dienoyl CoA + FADH2 | cytosol | - | k141_1320_286 | -
3 hydroxyacyl CoA dehydratase  3 hydroxy  7Z  hexadecenyl CoA | S 3 hydroxy 7Z hexadecenyl CoA <=> H2O + Trans cis hexadeca 2 7 dienoyl CoA | cytosol | - | k141_1374_97 or k141_1531_70 | -
Acyl CoA dehydrogenase  cis hexadec 7 enoyl CoA | FAD + Cis hexadec 7 enoyl CoA <=> FADH2 + Trans cis hexadeca 2 7 dienoyl CoA | cytosol | - | k141_1320_286 | -
3 hydroxyacyl CoA dehydratase  3 hydroxy  5Z  tetradecenyl CoA | 3-hydroxy-(5Z)-dodecenoyl-CoA <=> H2O + Trans cis tetradeca 2 5 dienoyl CoA | cytosol | - | k141_1374_97 or k141_1531_70 | -
Acyl CoA dehydrogenase  cis tetradec 5 enoyl CoA | FAD + Cis tetradec 5 enoyl CoATetradecenoyl CoA n C141d5CoA <=> FADH2 + Trans cis tetradeca 2 5 dienoyl CoA | cytosol | - | k141_1320_286 | -
3 hydroxyacyl CoA dehydratase  3 hydroxy  6Z  octadecenyl CoA | S 3 hydroxy 6Z octadecenyl CoA <=> H2O + Trans cis octadeca 2 6 dienoyl CoA | cytosol | - | k141_1374_97 or k141_1531_70 | -
Acyl CoA dehydrogenase  petroselenyl CoA | FAD + Petroselenic coenzyme A + 2 H+ <=> FADH2 + Trans cis octadeca 2 6 dienoyl CoA | cytosol | - | k141_1320_286 | -
3 hydroxyacyl CoA dehydratase  3 hydroxy  4Z  hexadecenyl CoA | S 3 hydroxy 4Z hexadecenyl CoA <=> H2O + Trans cis hexadeca 2 4 dienoyl CoA | cytosol | - | k141_1374_97 or k141_1531_70 | -
Acyl CoA dehydrogenase  cis hexadec 4 enoyl CoA | FAD + Cis hexadec 4 enoyl CoA + H+ <=> FADH2 + Trans cis hexadeca 2 4 dienoyl CoA | cytosol | - | k141_1320_286 | -
3 hydroxyacyl CoA dehydratase  3 hydroxy  9Z 12Z  octadec dienyl CoA | S 3 hydroxy 9Z 12Z octadecedienyl CoA <=> H2O + Trans cis cis octadeca 2 9 12 trienoyl CoA | cytosol | - | k141_1374_97 or k141_1531_70 | -
Acyl CoA dehydrogenase  linoleic coenzyme A | FAD + Linoleic coenzyme A <=> FADH2 + Trans cis cis octadeca 2 9 12 trienoyl CoA + 2 H+ | cytosol | - | k141_1320_286 | -
3 hydroxyacyl CoA dehydratase  3 hydroxy  7Z 10Z  hexadec dienyl CoA | 3-hydroxy-(7Z,10Z)-hexadecadienoyl-CoA <=> H2O + Trans cis cis hexadeca 2 7 10 trienoyl CoA | cytosol | - | k141_1374_97 or k141_1531_70 | -
Acyl CoA dehydrogenase  cis cis hexadec 7 10 dienoyl CoA | FAD + Cis cis hexadec 7 10 dienoyl CoA <=> FADH2 + Trans cis cis hexadeca 2 7 10 trienoyl CoA | cytosol | - | k141_1320_286 | -
3 hydroxyacyl CoA dehydratase  3 hydroxy  5Z 8Z  tetradec dienyl CoA | S 3 hydroxy 5Z 8Z tetradecedienyl CoA <=> H2O + Trans cis cis tetradec 2 5 8 trienoyl CoA | cytosol | - | k141_1374_97 or k141_1531_70 | -
Acyl CoA dehydrogenase  cis cis tetradec 5 8 dienoyl CoA | FAD + Cis cis tetradec 5 8 dienoyl CoA <=> FADH2 + Trans cis cis tetradec 2 5 8 trienoyl CoA | cytosol | - | k141_1320_286 | -
3 hydroxyacyl CoA dehydratase  3 hydroxy  6Z  dodedecenyl CoA | S 3 hydroxy 6Z dodedecenyl CoA <=> Trans cis dodedec 2 6 dienoyl CoA + H2O | cytosol | - | k141_1374_97 or k141_1531_70 | -
3 hydroxyacyl CoA dehydratase  3 hydroxy  4Z  decenyl CoA | 3 Hydroxy 4Z decenoyl CoA <=> 2 trans 4 cis decadienoyl CoA + H2O | cytosol | - | k141_1374_97 or k141_1531_70 | -
2 4 dienoyl CoA reductase | 2 trans 4 cis decadienoyl CoA + H+ + NADPH => Trans-Dec-2-enoyl-CoA + NADP+ | cytosol | - | k141_972_93 | -
Acyl CoA dehydrogenase  4 cis decenoyl CoA | 4 cis decenoyl CoA + FAD + 2 H+ <=> 2 trans 4 cis decadienoyl CoA + FADH2 | cytosol | - | k141_1320_286 | -
Fatty acid  CoA ligase  tetradecenoate | ATP + CoA + Tetradecenoate (n-C14:1) => AMP + Diphosphate + Tetradecenoyl-CoA (n-C14:1CoA) | cytosol | 6.2.1.3 | k141_1106_4 or k141_117_13 or k141_1206_302 or k141_1266_3 or k141_25_1 or k141_848_3 | -
Fatty acid CoA ligase  octadecenoate transport via vectoral Co A coupling | ATP [cytosol] + CoA [cytosol] + H+ [periplasm] + Vaccenic acid [periplasm] => AMP [cytosol] + H+ [cytosol] + Diphosphate [cytosol] + Vaccenyl coenzyme A [cytosol] | several | - | k141_1206_302 or k141_847_5 | -
Palmitoyl Coenzyme A Hydrolase | H2O + Vaccenyl coenzyme A => CoA + H+ + Vaccenic acid | cytosol | - | k141_1320_52 | -
Fatty acid CoA ligase  petroselenic acid transport via vectoral Co A coupling | ATP [cytosol] + CoA [cytosol] + H+ [periplasm] + Petroselaidic acid [periplasm] => AMP [cytosol] + H+ [cytosol] + Diphosphate [cytosol] + Petroselenic coenzyme A [cytosol] | several | - | k141_1206_302 or k141_847_5 | -
Fatty acid CoA ligase  linoleic acid transport via vectoral Co A coupling | ATP [cytosol] + CoA [cytosol] + H+ [periplasm] + Linoleic acid (all cis C18:2) n-6 [periplasm] => AMP [cytosol] + H+ [cytosol] + Linoleic coenzyme A [cytosol] + Diphosphate [cytosol] | several | - | k141_1206_302 or k141_847_5 | -
Linoleoyl-CoA hydrolase (18:2(9Z,12Z)) | H2O + Linoleic coenzyme A => CoA + H+ + Linoleic acid (all cis C18:2) n-6 | cytosol | 3.1.2.2 | k141_1320_52 | -
Fatty acid  CoA ligase  hexanoate | ATP + CoA + Hexanoate (n-C6:0) => AMP + Hexanoyl-CoA (n-C6:0CoA) + Diphosphate | cytosol | - | k141_1206_302 | -
Fatty acid  CoA ligase  heptanoate transport via vectoral Co A coupling | ATP [cytosol] + CoA [cytosol] + H+ [periplasm] + Heptanoate [periplasm] => AMP [cytosol] + H+ [cytosol] + Heptanoyl-COA [cytosol] + Diphosphate [cytosol] | several | - | k141_1206_302 or k141_847_5 | -
Acyl CoA dehydrogenase  heptanoyl CoA | FAD + Heptanoyl-COA + 2 H+ <=> FADH2 + Hep 2 enoyl CoA | cytosol | - | k141_1320_286 | -
3 hydroxyacyl CoA dehydratase  3 hydroxyheptanoyl CoA | H2O + Hep 2 enoyl CoA <=> 3 Hydroxyheptanoyl CoA | cytosol | - | k141_1374_97 or k141_1531_70 | -
3 hydroxyacyl CoA dehydrogenase   3 oxoheptaryl CoA | 3 Hydroxyheptanoyl CoA + NAD+ => 3 oxoheptanoyl CoA + H+ + NADH | cytosol | - | k141_1374_97 | -
Acetyl CoA C acyltransferase  3 oxoheptaryl CoA | 3 oxoheptanoyl CoA + CoA => Acetyl-CoA + Pentanoyl-CoA | cytosol | - | k141_1374_96 or k141_770_8 | -
Fatty acid CoA thioesterase  pentanoate | H2O + Pentanoyl-CoA => CoA + H+ + Pentanoate | cytosol | - | k141_1320_52 | -
Fatty acid  CoA ligase  pentanoate | ATP + CoA + Pentanoate => AMP + Diphosphate + Pentanoyl-CoA | cytosol | - | k141_1206_302 | -
Fatty acid CoA thioesterase  heptanoate | H2O + Heptanoyl-COA => CoA + H+ + Heptanoate | cytosol | - | k141_1320_52 | -
Acyl-CoA synthetase (7:0) | ATP + CoA + Heptanoate => AMP + Heptanoyl-COA + Diphosphate | cytosol | - | k141_1206_302 or k141_1266_3 | -
Fatty acid  CoA ligase  nonanoic acid transport via vectoral Co A coupling | ATP [cytosol] + CoA [cytosol] + H+ [periplasm] + Nonanoate [periplasm] => AMP [cytosol] + H+ [cytosol] + Nonanoyl CoA [cytosol] + Diphosphate [cytosol] | several | - | k141_1206_302 or k141_847_5 | -
Acyl CoA dehydrogenase  nonanoyl CoA | FAD + Nonanoyl CoA <=> FADH2 + Nona 2 enoyl CoA + 2 H+ | cytosol | - | k141_1320_286 | -
3 hydroxyacyl CoA dehydratase  3 hydroxynonanoyl CoA | H2O + Nona 2 enoyl CoA <=> 3 Hydroxynonanoyl CoA | cytosol | - | k141_1374_97 or k141_1531_70 | -
3 hydroxyacyl CoA dehydrogenase  3 oxononaryl CoA | 3 Hydroxynonanoyl CoA + NAD+ => 3 Oxononanoyl CoA + H+ + NADH | cytosol | - | k141_1374_97 | -
Acetyl CoA C acyltransferase  3 oxononaryl CoA | 3 Oxononanoyl CoA + CoA => Acetyl-CoA + Heptanoyl-COA | cytosol | - | k141_1374_96 or k141_770_8 | -
Fatty acid CoA thioesterase  nonanoate | H2O + Nonanoyl CoA => CoA + H+ + Nonanoate | cytosol | - | k141_1320_52 | -
Fatty acid  CoA ligase  nonanoic acid | ATP + CoA + Nonanoate => AMP + Nonanoyl CoA + Diphosphate | cytosol | - | k141_1206_302 | -
Fatty acid  CoA ligase  Phenyl decanoate transport via vectoral Co A coupling | ATP [cytosol] + CoA [cytosol] + H+ [periplasm] + 10 Phenyldecanoic acid [periplasm] => AMP [cytosol] + H+ [cytosol] + Phenyl Decanoyl CoA Phe C100CoA [cytosol] + Diphosphate [cytosol] | several | - | k141_1206_302 or k141_847_5 | -
Acyl CoA dehydrogenase  Phenyldecanoyl CoA | FAD + Phenyl Decanoyl CoA Phe C100CoA + 2 H+ <=> FADH2 + Phenyl deca 2 enoyl CoA | cytosol | - | k141_1320_286 | -
3 hydroxyacyl CoA dehydratase  3 hydroxyphenyldecanoyl CoA | H2O + Phenyl deca 2 enoyl CoA <=> 3 Hydroxyphenyldecanoyl CoA | cytosol | - | k141_1374_97 or k141_1531_70 | -
3 hydroxyacyl CoA dehydrogenase  3 oxophenydecanoyl CoA | 3 Hydroxyphenyldecanoyl CoA + NAD+ => 3 Oxophenyldecanoyl CoA + H+ + NADH | cytosol | - | k141_1374_97 | -
Acetyl CoA C acyltransferase  3 oxophenyldecanoyl CoA | 3 Oxophenyldecanoyl CoA + CoA => Acetyl-CoA + Phenyl Octanoyl CoA Phe C80CoA | cytosol | - | k141_1374_96 | -
Acyl CoA dehydrogenase  Phenyloctanoyl CoA | FAD + Phenyl Octanoyl CoA Phe C80CoA + 2 H+ <=> FADH2 + Phenyl octa 2 enoyl CoA | cytosol | - | k141_1320_286 | -
3 hydroxyacyl CoA dehydratase  3 hydroxyphenyloctanoyl CoA | H2O + Phenyl octa 2 enoyl CoA <=> 3 Hydroxyphenyloctanoyl CoA | cytosol | - | k141_1374_97 or k141_1531_70 | -
3 hydroxyacyl CoA dehydrogenase  3 oxophenyoctanoyl CoA | 3 Hydroxyphenyloctanoyl CoA + NAD+ => 3 Oxophenyloctanoyl CoA + H+ + NADH | cytosol | - | k141_1374_97 | -
Acetyl CoA C acyltransferase  3 oxophenyloctanoyl CoA | 3 Oxophenyloctanoyl CoA + CoA => Acetyl-CoA + Phenyl Hexanoyl CoA Phe C160CoA | cytosol | - | k141_1374_96 | -
Acyl CoA dehydrogenase  Phenylhexanoyl CoA | FAD + Phenyl Hexanoyl CoA Phe C160CoA + 2 H+ <=> FADH2 + Phenyl hexa 2 enoyl CoA | cytosol | - | k141_1320_286 | -
3 hydroxyacyl CoA dehydratase  3 hydroxyphenylhexanoyl CoA | H2O + Phenyl hexa 2 enoyl CoA <=> 3 Hydroxyphenylhexanoyl CoA | cytosol | - | k141_1374_97 or k141_1531_70 | -
3 hydroxyacyl CoA dehydrogenase  3 oxophenyhexanoyl CoA | 3 Hydroxyphenylhexanoyl CoA + NAD+ => 3 Oxophenylhexanoyl CoA + H+ + NADH | cytosol | - | k141_1374_97 | -
Acetyl CoA C acyltransferase  3 oxophenylhexanoyl CoA | 3 Oxophenylhexanoyl CoA + CoA => Acetyl-CoA + 4 Phenyl butyryl CoA Phe C4CoA | cytosol | - | k141_1374_96 | -
Acyl CoA dehydrogenase  Phenylbutyryl CoA | FAD + 4 Phenyl butyryl CoA Phe C4CoA + 2 H+ <=> FADH2 + 4 Phenyl but 2 enoyl CoA | cytosol | - | k141_1320_286 | -
3 hydroxyacyl CoA dehydratase  3 hydroxyphenylbutyryl CoA | H2O + 4 Phenyl but 2 enoyl CoA <=> 3 Hydroxyphenylbutanoyl CoA | cytosol | - | k141_1374_97 or k141_1531_70 | -
3 hydroxyacyl CoA dehydrogenase  3 oxophenybutyryl CoA | 3 Hydroxyphenylbutanoyl CoA + NAD+ => 3 Oxophenylbutanoyl CoA + H+ + NADH | cytosol | - | k141_1374_97 | -
Acetyl CoA C acyltransferase  3 oxophenylbutyryl CoA | 3 Oxophenylbutanoyl CoA + CoA => Acetyl-CoA + Phenylacetyl-CoA | cytosol | - | k141_1374_96 | -
Fatty acid  CoA ligase  Phenyl pentanoate transport via vectoral Co A coupling | ATP [cytosol] + CoA [cytosol] + H+ [periplasm] + 5 phenylvaleric acid [periplasm] => AMP [cytosol] + H+ [cytosol] + Diphosphate [cytosol] + Phenyl Pentanoyl CoA Phe C50CoA [cytosol] | several | - | k141_1206_302 or k141_847_5 | -
Acyl CoA dehydrogenase  Phenylpentanoyl CoA | FAD + Phenyl Pentanoyl CoA Phe C50CoA + 2 H+ <=> FADH2 + Phenyl pent 2 enoyl CoA | cytosol | - | k141_1320_286 | -
3 hydroxyacyl CoA dehydratase  3 hydroxyphenylpentanoyl CoA | H2O + Phenyl pent 2 enoyl CoA <=> 3 Hydroxyphenylpentanoyl CoA | cytosol | - | k141_1374_97 or k141_1531_70 | -
3 hydroxyacyl CoA dehydrogenase  3 oxophenypentanoyl CoA | 3 Hydroxyphenylpentanoyl CoA + NAD+ => 3 Oxophenylpentanoyl CoA + H+ + NADH | cytosol | - | k141_1374_97 | -
Acetyl CoA C acyltransferase  3 oxophenylpentaoyl CoA | 3 Oxophenylpentanoyl CoA + CoA => Acetyl-CoA + 3 Phenyl propionyl CoA Phe C30 CoA | cytosol | - | k141_1374_96 | -
Acyl CoA dehydrogenase  Phenylpropionyl CoA | FAD + 3 Phenyl propionyl CoA Phe C30 CoA + 2 H+ <=> Cinnamoyl CoA + FADH2 | cytosol | - | k141_1320_286 | -
Cinnamoyl CoA Hydrolase | Cinnamoyl CoA + H2O => Trans-Cinnamate + CoA + H+ | cytosol | - | - | -
Fatty acid  CoA ligase  Phenyl hexanoate transport via vectoral Co A coupling | ATP [cytosol] + CoA [cytosol] + H+ [periplasm] + 6 Phenylhexanoic acid [periplasm] => AMP [cytosol] + H+ [cytosol] + Phenyl Hexanoyl CoA Phe C160CoA [cytosol] + Diphosphate [cytosol] | several | - | k141_1206_302 or k141_847_5 | -
Fatty acid  CoA ligase  Phenyl heptanoate transport via vectoral Co A coupling | ATP [cytosol] + CoA [cytosol] + H+ [periplasm] + 7 Phenylheptanoic acid [periplasm] => AMP [cytosol] + H+ [cytosol] + Phenyl Heptanoyl CoA Phe C70CoA [cytosol] + Diphosphate [cytosol] | several | - | k141_1206_302 or k141_847_5 | -
Acyl CoA dehydrogenase  Phenylheptanoyl CoA | FAD + Phenyl Heptanoyl CoA Phe C70CoA + 2 H+ <=> FADH2 + Phenyl hepta 2 enoyl CoA | cytosol | - | k141_1320_286 | -
3 hydroxyacyl CoA dehydratase  3 hydroxyphenylheptanoyl CoA | H2O + Phenyl hepta 2 enoyl CoA <=> 3 Hydroxyphenylheptanoyl CoA | cytosol | - | k141_1374_97 or k141_1531_70 | -
3 hydroxyacyl CoA dehydrogenase  3 oxophenyheptanoyl CoA | 3 Hydroxyphenylheptanoyl CoA + NAD+ => 3 Oxophenylheptanoyl CoA + H+ + NADH | cytosol | - | k141_1374_97 | -
Acetyl CoA C acyltransferase  3 oxophenylheptanoyl CoA | 3 Oxophenylheptanoyl CoA + CoA => Acetyl-CoA + Phenyl Pentanoyl CoA Phe C50CoA | cytosol | - | k141_1374_96 | -
Fatty acid  CoA ligase  Phenyl octanoate transport via vectoral Co A coupling | ATP [cytosol] + CoA [cytosol] + H+ [periplasm] + 8 Phenyloctanoic acid [periplasm] => AMP [cytosol] + H+ [cytosol] + Phenyl Octanoyl CoA Phe C80CoA [cytosol] + Diphosphate [cytosol] | several | - | k141_1206_302 or k141_847_5 | -
Fatty acid  CoA ligase  Phenyl nonanoate transport via vectoral Co A coupling | ATP [cytosol] + CoA [cytosol] + H+ [periplasm] + 9 Phenylnonanoic acid [periplasm] => AMP [cytosol] + H+ [cytosol] + Phenyl nonanoyl CoA Phe C90CoA [cytosol] + Diphosphate [cytosol] | several | - | k141_1206_302 or k141_847_5 | -
Acyl CoA dehydrogenase  Phenylnonanoyl CoA | FAD + Phenyl nonanoyl CoA Phe C90CoA + 2 H+ <=> FADH2 + Phenyl nona 2 enoyl CoA | cytosol | - | k141_1320_286 | -
3 hydroxyacyl CoA dehydratase  3 hydroxyphenylnonanoyl CoA | H2O + Phenyl nona 2 enoyl CoA <=> 3 Hydroxyphenylnonanoyl CoA | cytosol | - | k141_1374_97 or k141_1531_70 | -
3 hydroxyacyl CoA dehydrogenase  3 oxophenynonanoyl CoA | 3 Hydroxyphenylnonanoyl CoA + NAD+ => 3 Oxophenylnonanoyl CoA + H+ + NADH | cytosol | - | k141_1374_97 | -
Acetyl CoA C acyltransferase  3 oxophenylnonanoyl CoA | 3 Oxophenylnonanoyl CoA + CoA => Acetyl-CoA + Phenyl Heptanoyl CoA Phe C70CoA | cytosol | - | k141_1374_96 | -
Fatty acid  CoA ligase  6 acetylthiohexanoate transport via vectoral Co A coupling | 6 acetylthiohexanoic acid [periplasm] + ATP [cytosol] + CoA [cytosol] + H+ [periplasm] => 6 Acetylthiohexanoyl CoA [cytosol] + AMP [cytosol] + H+ [cytosol] + Diphosphate [cytosol] | several | - | k141_1206_302 or k141_847_5 | -
Acyl CoA dehydrogenase  6 acetylthiohexanoyl CoA | 6 Acetylthiohexanoyl CoA + FAD + 2 H+ <=> 6 acetylthiohex 2 enoyl CoA + FADH2 | cytosol | - | k141_1320_286 | -
3 hydroxyacyl CoA dehydratase  3 hydroxy 6 acetylthiohexanoyl CoA | 6 acetylthiohex 2 enoyl CoA + H2O <=> 3 Hydroxy 6 acetylthiohexanoyl CoA | cytosol | - | k141_1374_97 or k141_1531_70 | -
3 hydroxyacyl CoA dehydrogenase  3 oxo 6acetylthiohexanoyl CoA | 3 Hydroxy 6 acetylthiohexanoyl CoA + NAD+ => 3 Oxo 6 acetylthiohexanoyl CoA + H+ + NADH | cytosol | - | k141_1374_97 | -
Acetyl CoA C acyltransferase  3 oxo 6 acetylthiohexanoyl CoA | 3 Oxo 6 acetylthiohexanoyl CoA + CoA => 4 Acetylthiobutanoyl CoA + Acetyl-CoA | cytosol | - | k141_1374_96 or k141_770_8 | -
Acyl CoA dehydrogenase  4 acetylthiobutanoyl CoA | 4 Acetylthiobutanoyl CoA + FAD + 2 H+ <=> 4 acetylthiobut 2 enoyl CoA + FADH2 | cytosol | - | k141_1320_286 | -
3 hydroxyacyl CoA dehydratase  3 hydroxy 4 acetylthiobutanoyl CoA | 4 acetylthiobut 2 enoyl CoA + H2O <=> 3 Hydroxy 4 acetylthiobutanyl CoA | cytosol | - | k141_1374_97 or k141_1531_70 | -
3 hydroxyacyl CoA dehydrogenase  3 oxo  11Z  octadecenyl CoA | 3 hydroxy 11Z octadecenyl CoA + NAD+ => 3 oxo 11Z octadecenyl CoA + H+ + NADH | cytosol | - | k141_1374_97 | -
Acetyl CoA C acyltransferase  cis hexadec 9 enoyl CoA | 3 oxo 11Z octadecenyl CoA + CoA => Acetyl-CoA + Hexadecenoyl-CoA (n-C16:1CoA) | cytosol | - | k141_1374_96 or k141_770_8 | -
3 hydroxyacyl CoA dehydrogenase  3 oxo  9Z  hexadecenyl CoA | S 3 hydroxy 9Z hexadecenyl CoA + NAD+ => 3 oxo 9Z hexadecenyl CoA + H+ + NADH | cytosol | - | k141_1374_97 | -
Acetyl CoA C acyltransferase  cis tetradec 7 enoyl CoA | 3 oxo 9Z hexadecenyl CoA + CoA => Acetyl-CoA + Tetradecenoyl-CoA (n-C14:1CoA) | cytosol | - | k141_1374_96 or k141_770_8 | -
3 hydroxyacyl CoA dehydrogenase  3 oxo  7Z  tetradecenyl CoA | S 3 hydroxy 7Z tetradecenyl CoA + NAD+ => 3 oxo 7Z tetradecenyl CoA + H+ + NADH | cytosol | - | k141_1374_97 | -
Acetyl CoA C acyltransferase  cis dodedec 5 enoyl CoA  C121d5 | 3 oxo 7Z tetradecenyl CoA + CoA => Acetyl-CoA + Cis dodedec 5 enoyl CoA | cytosol | - | k141_1374_96 or k141_770_8 | -
3 hydroxyacyl CoA dehydrogenase  3 oxo  5Z  dodedecenyl CoA | S 3 hydroxy 5Z dodedecenyl CoA + NAD+ => 3 oxo 5Z dodedecenyl CoA + H+ + NADH | cytosol | - | k141_1374_97 | -
Acetyl CoA C acyltransferase  cis dec 3 enoyl CoA  C101d3 | 3 oxo 5Z dodedecenyl CoA + CoA => Acetyl-CoA + 1-decanoyl-CoA | cytosol | - | k141_1374_96 or k141_770_8 | -
Decenyl coa cis trans isomerization  cis dec 3 enoyl CoA | 1-decanoyl-CoA => Trans-Dec-2-enoyl-CoA + H+ | cytosol | - | k141_1374_97 | -
3 hydroxyacyl CoA dehydrogenase  3 oxo  9Z  octadecenyl CoA | S 3 hydroxy 9Z octadecenyl CoA + NAD+ => 3 oxo 9Z octadecenyl CoA + H+ + NADH | cytosol | - | k141_1374_97 | -
Acetyl CoA C acyltransferase  cis hexadec 7 enoyl CoA | 3 oxo 9Z octadecenyl CoA + CoA => Acetyl-CoA + Cis hexadec 7 enoyl CoA | cytosol | - | k141_1374_96 or k141_770_8 | -
3 hydroxyacyl CoA dehydrogenase  3 oxo  7Z  hexadecenyl CoA | S 3 hydroxy 7Z hexadecenyl CoA + NAD+ => 3 oxo 7Z hexadecenyl CoA + H+ + NADH | cytosol | - | k141_1374_97 | -
Acetyl CoA C acyltransferase  cis tetradec 5 enoyl CoA | 3 oxo 7Z hexadecenyl CoA + CoA => Acetyl-CoA + Cis tetradec 5 enoyl CoATetradecenoyl CoA n C141d5CoA | cytosol | - | k141_1374_96 or k141_770_8 | -
3 hydroxyacyl CoA dehydrogenase  3 oxo  5Z  tetradecenyl CoA | 3-hydroxy-(5Z)-dodecenoyl-CoA + NAD+ => 3 oxo 5Z tetradecenyl CoA + H+ + NADH | cytosol | - | k141_1374_97 | -
Acetyl CoA C acyltransferase  cis dodedec 3 enoyl CoA  C121d3 | 3 oxo 5Z tetradecenyl CoA + CoA => Acetyl-CoA + Cis dodedec 3 enoyl CoAdodedecenoyl CoA n C121d3CoA | cytosol | - | k141_1374_96 or k141_770_8 | -
Dodecenyl coa cis trans isomerization  cis dodec 3 enoyl CoA | Cis dodedec 3 enoyl CoAdodedecenoyl CoA n C121d3CoA => Trans-Dodec-2-enoyl-CoA | cytosol | - | k141_1374_97 | -
3 hydroxyacyl CoA dehydrogenase  3 oxo  6Z  octadecenyl CoA | S 3 hydroxy 6Z octadecenyl CoA + NAD+ => 3 oxo 6Z octadecenyl CoA + H+ + NADH | cytosol | - | k141_1374_97 | -
Acetyl CoA C acyltransferase  cis hexadec 4 enoyl CoA | 3 oxo 6Z octadecenyl CoA + CoA => Acetyl-CoA + Cis hexadec 4 enoyl CoA | cytosol | - | k141_1374_96 or k141_770_8 | -
3 hydroxyacyl CoA dehydrogenase  3 oxo  4Z  hexadecenyl CoA | S 3 hydroxy 4Z hexadecenyl CoA + NAD+ => 3 oxo 4Z hexadecenyl CoA + H+ + NADH | cytosol | - | k141_1374_97 | -
Acetyl CoA C acyltransferase  cis tetradec 2 enoyl CoA | 3 oxo 4Z hexadecenyl CoA + CoA => Acetyl-CoA + Cis tetradec 2 enoyl CoATetradecenoyl CoA n C141 2Z CoA | cytosol | - | k141_1374_96 or k141_770_8 | -
Cis trans enoyl CoA isomerase  cis tetradec 2 enoyl CoA | Cis tetradec 2 enoyl CoATetradecenoyl CoA n C141 2Z CoA <=> Trans-Tetradec-2-enoyl-CoA | cytosol | - | - | -
3 hydroxyacyl CoA dehydrogenase  3 oxo  9Z 12Z  octadec dienyl CoA | S 3 hydroxy 9Z 12Z octadecedienyl CoA + NAD+ => 3 oxo 9Z 12Z octadec dienyl CoA + H+ + NADH | cytosol | - | k141_1374_97 | -
Acetyl CoA C acyltransferase  cis cis hexadec 7 10 dienoyl CoA | 3 oxo 9Z 12Z octadec dienyl CoA + CoA => Acetyl-CoA + Cis cis hexadec 7 10 dienoyl CoA | cytosol | - | k141_1374_96 or k141_770_8 | -
3 hydroxyacyl CoA dehydrogenase  3 oxo  7Z 10Z  hexadec dienyl CoA | 3-hydroxy-(7Z,10Z)-hexadecadienoyl-CoA + NAD+ => 3-oxo-(7Z,10Z)-hexadecadienoyl-CoA + H+ + NADH | cytosol | - | k141_1374_97 | -
Acetyl CoA C acyltransferase  cis cis tetradec 5 8 dienoyl CoA | 3-oxo-(7Z,10Z)-hexadecadienoyl-CoA + CoA => Acetyl-CoA + Cis cis tetradec 5 8 dienoyl CoA | cytosol | - | k141_1374_96 or k141_770_8 | -
3 hydroxyacyl CoA dehydrogenase  3 oxo  5Z 8Z  tetradec dienyl CoA | S 3 hydroxy 5Z 8Z tetradecedienyl CoA + NAD+ => 3 oxo 5Z 8Z tetradec dienyl CoA + H+ + NADH | cytosol | - | k141_1374_97 | -
Acetyl CoA C acyltransferase  cis cis dodedec 3 6 dienoyl CoA | 3 oxo 5Z 8Z tetradec dienyl CoA + CoA => Acetyl-CoA + Cis cis dodedec 3 6 dienoyl CoA | cytosol | - | k141_1374_96 or k141_770_8 | -
Cis trans isomerization  cis trans isomerization  3Z 6Z dodec dienoyl CoA | Cis cis dodedec 3 6 dienoyl CoA => Trans cis dodedec 2 6 dienoyl CoA | cytosol | - | k141_1374_97 | -
3 hydroxyacyl CoA dehydrogenase  3 oxo  6Z  dodedecenyl CoA | S 3 hydroxy 6Z dodedecenyl CoA + NAD+ => 3 oxo 6Z dodedecenyl CoA + H+ + NADH | cytosol | - | k141_1374_97 | -
Acetyl CoA C acyltransferase  4 cis decenoyl CoA | 3 oxo 6Z dodedecenyl CoA + CoA => Acetyl-CoA + 4 cis decenoyl CoA | cytosol | - | k141_1374_96 or k141_770_8 | -
3 hydroxyacyl CoA dehydrogenase  3 oxo  4Z  decenyl CoA | 3 Hydroxy 4Z decenoyl CoA + NAD+ => 3 oxo 4Z decenoyl CoA + H+ + NADH | cytosol | - | k141_1374_97 | -
Malonyl-CoA Decarboxylase cytoplasmic | H+ + Malonyl CoA => Acetyl-CoA + CO2 | cytosol | 4.1.1.9 | k141_889_3 and k141_90_8 and k141_90_9 | -

Subsystem: Fatty Acid Metabolism